Fructose and mannose metabolism in Staphylococcus aureus A5948
Subsystem of AGORA2 Staphylococcus aureus A5948, a genome-scale metabolic model of Staphylococcus aureus A5948, version 2.01. It holds 6 reactions and 6 genes.

- D-Fructose 1-phosphate <-> Dihydroxyacetone phosphate + D-Glyceraldehyde in the cytosol. D-Fructose 1-Phosphate D-Glyceraldehyde-3-Phosphate-Lyase (EC 4.1.2.13), encoded by SAGG_RS19350.
- ATP + D-Mannose -> ADP + H+ + D-Mannose 6-phosphate in the cytosol. Hexokinase (D-Mannose:ATP) (EC 2.7.1.1, 2.7.1.7), no gene assigned.
- D-Mannose 6-phosphate <-> D-Fructose 6-phosphate in the cytosol. Mannose-6-Phosphate Isomerase (EC 5.3.1.8), encoded by SAGG_RS10860 or SAGG_RS15700.
- D-Mannitol 1-phosphate + NAD+ <-> D-Fructose 6-phosphate + H+ + NADH in the cytosol. mannitol-1-phosphate 5-dehydrogenase (EC 1.1.1.17), encoded by SAGG_RS15760.
- D-Mannose 1-phosphate <-> D-Mannose 6-phosphate in the cytosol. Phosphomannomutase (EC 5.4.2.8), encoded by SAGG_RS09705.
- ATP + D-Fructose -> ADP + D-Fructose 6-phosphate + H+ in the cytosol. Hexokinase (D-Fructose:ATP) (EC 2.7.1.1, 2.7.1.4), encoded by SAGG_RS15560.